One subsystem of SRR9220722.asm1 (Gibbons-Lab/2021_microbiome_course_data), a genome-scale metabolic model of an organism or community that the file does not name: 47 reactions and 19 genes.
The model file names no subsystems; reactions are grouped by the subsystem or pathway that their identifiers have in BiGG, VMH, KEGG or MetaCyc, so a group may be only a fragment of its pathway.

reaction | equation | compartment | EC | gene rule | PMID
Adenylate kinase (Inorganic triphosphate) | AMP + Inorganic triphosphate <=> ADP + Diphosphate | cytosol | 2.7.4.3 | k141_105_20 | -
Adenylate kinase (Inorganic triphosphate) | AMP + Inorganic triphosphate <=> ADP + Diphosphate | cytosol | - | k141_105_20 | -
NCAIR synthetase and NCAIR mutase | 5-amino-1-(5-phospho-D-ribosyl)imidazole + ATP + Bicarbonate => 5-amino-1-(5-phospho-D-ribosyl)imidazole-4-carboxylate + ADP + H+ + Phosphate | cytosol | - | k141_103_11 and k141_103_12 | -
ATP pyridoxal 5'-phosphotransferase | ATP + Pyridoxamine => ADP + Pyridoxamine 5'-phosphate + H+ | cytosol | - | k141_222_149 | -
Carbamate kinase | ATP + CO2 + Ammonium => ADP + Carbamoyl phosphate + 2 H+ | cytosol | - | k141_96_111 | -
Aspartate carbamoyltransferase | L-Aspartate + Carbamoyl phosphate => N-Carbamoyl-L-aspartate + H+ + Phosphate | cytosol | - | k141_47_28 | -
DTTP cytidine 5'-phosphotransferase | Cytidine + DTTP <=> CMP + DTDP + H+ | cytosol | - | k141_131_48 | -
CTP synthase  NH3 | ATP + Ammonium + UTP => ADP + CTP + 2 H+ + Phosphate | cytosol | 6.3.4.2 | k141_96_216 | -
Cytidine kinase (ATP) | ATP + Cytidine => ADP + CMP + H+ | cytosol | - | k141_131_48 | -
Cytidine kinase (GTP) | Cytidine + GTP => CMP + GDP + H+ | cytosol | - | k141_131_48 | -
Cytidylate kinase (dCMP,dGTP) | Cytidine + DGTP <=> CMP + DGDP + H+ | cytosol | - | k141_131_48 | -
DATP cytidine 5'-phosphotransferase | Cytidine + DATP => CMP + DADP + H+ | cytosol | - | k141_131_48 | -
DATP uridine 5'-phosphotransferase | DATP + Uridine => DADP + UMP + H+ | cytosol | - | k141_131_48 | -
DCTP cytidine 5'-phosphotransferase | Cytidine + DCTP => CMP + DCDP + H+ | cytosol | - | k141_131_48 | -
DGTP uridine 5'-phosphotransferase | DGTP + Uridine => DGDP + UMP + H+ | cytosol | - | k141_131_48 | -
Dihydoorotic acid dehydrogenase NAD | (S)-Dihydroorotate + Nicotinamide adenine dinucleotide => H+ + Nicotinamide adenine dinucleotide - reduced + Orotate | cytosol | - | k141_177_122 | -
Deoxyribokinase | ATP + Deoxyribose => 2-Deoxy-D-ribose 5-phosphate + ADP + H+ | cytosol | - | k141_122_87 | -
DTTP uridine 5'-phosphotransferase | DTTP + Uridine => DTDP + UMP + H+ | cytosol | - | k141_131_48 | -
DUTP cytidine 5'-phosphotransferase | Cytidine + DUTP => CMP + DUDP + H+ | cytosol | - | k141_131_48 | -
DUTP diphosphatase | DUTP + H2O => DUMP + Diphosphate + H+ | cytosol | - | k141_127_17 | -
5'-nucleotidase (dUMP) | DUMP + H2O => Deoxyuridine + Phosphate | cytosol | - | k141_172_111 | -
Deoxyuridine phosphorylase | Deoxyuridine + Phosphate <=> 2-Deoxy-D-ribose 1-phosphate + Uracil | cytosol | - | k141_169_143 or k141_169_145 | -
Purine-nucleoside phosphorylase (Deoxyadenosine) | Deoxyadenosine + Phosphate <=> 2-Deoxy-D-ribose 1-phosphate + Adenine | cytosol | - | k141_169_145 | -
Purine-nucleoside phosphorylase (Deoxyguanosine) | Deoxyguanosine + Phosphate <=> 2-Deoxy-D-ribose 1-phosphate + Guanine | cytosol | - | k141_169_145 | -
Purine-nucleoside phosphorylase (Deoxyinosine) | Deoxyinosine + Phosphate <=> 2-Deoxy-D-ribose 1-phosphate + Hypoxanthine | cytosol | - | k141_169_145 | -
Purine-nucleoside phosphorylase (Inosine) | Inosine + Phosphate <=> Hypoxanthine + Alpha-D-Ribose 1-phosphate | cytosol | - | k141_169_145 | -
Purine-nucleoside phosphorylase (Adenosine) | Adenosine + Phosphate <=> Adenine + Alpha-D-Ribose 1-phosphate | cytosol | - | k141_169_145 | -
Purine-nucleoside phosphorylase (Xanthosine) | Phosphate + Xanthosine <=> Alpha-D-Ribose 1-phosphate + Xanthine | cytosol | - | k141_169_145 | -
Pyrimidine-nucleoside phosphorylase (cytosine) | Cytidine + Phosphate <=> Cytosine + Alpha-D-Ribose 1-phosphate | cytosol | - | k141_169_143 | -
DUTP uridine 5'-phosphotransferase | DUTP + Uridine => DUDP + UMP + H+ | cytosol | - | k141_131_48 | -
Glutamyl-tRNA synthetase | ATP + L-Glutamate + TRNA (Glu) => AMP + L-Glutamyl-tRNA(Glu) + Diphosphate | cytosol | - | k141_159_93 | -
5-Methylcytosine aminohydrolase | 5-Methylcytosine + H2O + H+ => Ammonium + Thymine | cytosol | 3.5.4.1 | k141_105_150 or k141_1_111 | -
Nucleoside triphosphate pyrophosphorylase (ditp) | DITP(4-) + H2O => DIMP C10H12N4O7P + Diphosphate + H+ | cytosol | - | k141_96_24 | -
Nucleoside triphosphate pyrophosphorylase (xtp) | H2O + XTP => Diphosphate + Xanthosine 5'-phosphate + H+ | cytosol | - | k141_96_24 | -
Nucleoside triphosphate pyrophosphorylase (dgtp) | DGTP + H2O => DGMP + Diphosphate + H+ | cytosol | - | k141_96_24 | -
Nucleoside triphosphate pyrophosphorylase (gtp) | GTP + H2O => GMP + Diphosphate + H+ | cytosol | - | k141_96_24 | -
Nucleoside triphosphate pyrophosphorylase (utp) | H2O + UTP => Diphosphate + UMP + H+ | cytosol | - | k141_96_24 | -
Nucleoside triphosphate pyrophosphorylase (itp) | H2O + ITP => IMP + Diphosphate + H+ | cytosol | - | k141_96_24 | -
Purine-nucleoside phosphorylase (Guanosine) | Guanosine + Phosphate => Guanine + Alpha-D-Ribose 1-phosphate | cytosol | - | k141_169_145 | -
Pyrimidine-nucleoside phosphorylase (uracil) | Phosphate + Uridine => Alpha-D-Ribose 1-phosphate + Uracil | cytosol | - | k141_169_143 | -
UTP cytidine 5'-phosphotransferase | Cytidine + UTP => CMP + UDP + H+ | cytosol | - | k141_131_48 | -
DCTP uridine 5'-phosphotransferase | DCTP + Uridine => DCDP + UMP + H+ | cytosol | - | k141_131_48 | -
UTP uridine 5'-phosphotransferase | Uridine + UTP => UDP + UMP + H+ | cytosol | - | k141_131_48 | -
Uridine kinase (ATP:Uridine) | ATP + Uridine => ADP + UMP + H+ | cytosol | - | k141_131_48 | -
Uridine kinase (GTP:Uridine) | GTP + Uridine => GDP + UMP + H+ | cytosol | - | k141_131_48 | -
Uridine kinase (ITP:Uridine) | ITP + Uridine => IDP + UMP + H+ | cytosol | - | k141_131_48 | -
ITP cytidine 5'-phosphotransferase | Cytidine + ITP => CMP + IDP + H+ | cytosol | - | k141_229_112 | -

Subsystem: Nucleotide Metabolism